EMBL GEMs Lactobacillus versmoldensis DSM 14857 KCTC 3814: Folate Metabolism
Organism: Lactobacillus versmoldensis DSM 14857 KCTC 3814
12 reactions and 8 genes.
The model file names no subsystems; reactions are grouped by the subsystem or pathway that their identifiers have in BiGG, VMH, KEGG or MetaCyc, so a group may be only a fragment of its pathway.

1. Dihydrofolate reductase
   7,8-Dihydrofolate + NADP+ <=> NADPH + Folate  (cytosol)
   Genes: WP_010623466.1

2. Formate-tetrahydrofolate ligase, EC 6.3.4.3
   ATP + Formate + 5,6,7,8-Tetrahydrofolate => 10-Formyltetrahydrofolate + ADP + Phosphate  (cytosol)
   Genes: WP_010623518.1 or WP_010623678.1

3. Methenyltetrahydrofolate cyclohydrolase, EC 3.5.4.9
   H2O + 5,10-Methenyltetrahydrofolate <=> 10-Formyltetrahydrofolate + H+  (cytosol)
   Genes: WP_010623518.1 or WP_010623678.1

4. Glycolaldehyde dehydrogenase, EC 1.2.1.21
   Glycolaldehyde + H2O + NAD+ => Glycolate + 2 H+ + NADH  (cytosol)

5. Glycine Cleavage System, EC 2.1.2.10
   Glycine + NAD+ + 5,6,7,8-Tetrahydrofolate => CO2 + 5,10-Methylenetetrahydrofolate + NADH + Ammonium  (cytosol)
   Genes: WP_010623894.1

6. Methylenetetrahydrofolate dehydrogenase (NADP), EC 1.5.1.5
   5,10-Methylenetetrahydrofolate + NADP+ <=> 5,10-Methenyltetrahydrofolate + NADPH  (cytosol)
   Genes: WP_010623678.1

7. Tetrahydrofolate aminomethyltransferase, EC 2.1.2.10
   H2O + 5,10-Methenyltetrahydrofolate => 5-Formyltetrahydrofolate + H+  (cytosol)
   Genes: WP_010623987.1

8. Aminomethyltransferase, EC 2.1.2.10
   5-Formyltetrahydrofolate + H+ => H2O + 5,10-Methenyltetrahydrofolate  (cytosol)
   Genes: WP_010623696.1

9. 5 formethyltetrahydrofolate cyclo ligase, EC 6.3.3.2
   5-Formyltetrahydrofolate + ATP => ADP + 5,10-Methenyltetrahydrofolate + Phosphate  (cytosol)
   Genes: WP_029508241.1

10. Methylenetetrahydrofolate dehydrogenase  NAD, EC 1.5.1.15
   5,10-Methylenetetrahydrofolate + NAD+ => 5,10-Methenyltetrahydrofolate + NADH  (cytosol)

11. 2-amino-4-hydroxy-6-hydroxymethyldihydropteridine diphosphokinase
   ATP + 2 Amino 4 hydroxy 6 hydroxymethyl 7 8 dihydropteridine => AMP + H+ + 2 Amino 4 hydroxy 6 hydroxymethyl 7 8 dihydropteridine diphosphate  (cytosol)
   Genes: WP_010624706.1

12. Dihydropteroate synthase, EC 2.5.1.15
   4-Aminobenzoate + 2 Amino 4 hydroxy 6 hydroxymethyl 7 8 dihydropteridine diphosphate => Dihydropteroate + Diphosphate  (cytosol)

Genes: WP_010623466.1, WP_010623696.1, WP_029508241.1, WP_010623518.1, WP_010623678.1, WP_010623894.1, WP_010624706.1, WP_010623987.1